Glycolysis / Gluconeogenesis in an organism or community that the file does not name
Subsystem of model_spneumoniaeR6 (BioSystemsUM/biomeneco), a genome-scale metabolic model of an organism or community that the file does not name. It holds 22 reactions and 26 genes.

1. alpha-D-Glucose<=>beta-D-Glucose, EC 5.1.3.3
   alpha-D-Glucose <-> beta-D-Glucose  (inlasmic)
   Genes: galM [spr0065]

2. ATP+beta-D-Glucose=>ADP+beta-D-Glucose6-phosphate, EC 2.7.1.1, 2.7.1.2
   ATP + beta-D-Glucose -> beta-D-Glucose 6-phosphate + ADP  (inlasmic)
   Genes: glcK [spr0584]

3. beta-D-Glucose6-phosphate<=>beta-D-Fructose6-phosphate, EC 5.3.1.9
   beta-D-Glucose 6-phosphate <-> beta-D-Fructose 6-phosphate  (inlasmic)
   Genes: pgi [spr1882]

4. ATP+beta-D-Fructose6-phosphate=>ADP+beta-D-Fructose1,6-bisphosphate, EC 2.7.1.11
   beta-D-Fructose 6-phosphate + ATP -> ADP + beta-D-Fructose 1,6-bisphosphate  (inlasmic)
   Genes: pfkA [spr0796] or fruB [spr0779] or lacC [spr1074]

5. beta-D-Fructose1,6-bisphosphate<=>Glyceronephosphate+D-Glyceraldehyde3-phosphate, EC 4.1.2.13
   beta-D-Fructose 1,6-bisphosphate <-> D-Glyceraldehyde 3-phosphate + Glycerone phosphate  (inlasmic)
   Genes: fba [spr0530]

6. D-Glyceraldehyde3-phosphate<=>Glyceronephosphate, EC 5.3.1.1
   D-Glyceraldehyde 3-phosphate <-> Glycerone phosphate  (inlasmic)
   Genes: tpiA [spr1432]

7. D-Glyceraldehyde3-phosphate+Orthophosphate+NAD+=>3-Phospho-D-glyceroylphosphate+NADH+H+, EC 1.2.1.12, 1.2.1.59
   D-Glyceraldehyde 3-phosphate + Orthophosphate + NAD+ -> NADH + H+ + 3-Phospho-D-glyceroyl phosphate  (inlasmic)
   Genes: gapA [spr1825]

8. ADP+3-Phospho-D-glyceroylphosphate<=>ATP+3-Phospho-D-glycerate, EC 2.7.2.3
   3-Phospho-D-glyceroyl phosphate + ADP <-> ATP + 3-Phospho-D-glycerate  (inlasmic)
   Genes: pgk [spr0441]

9. 2-Phospho-D-glycerate<=>3-Phospho-D-glycerate, EC 5.4.2.1
   2-Phospho-D-glycerate <-> 3-Phospho-D-glycerate  (inlasmic)
   Genes: gpmB [spr0219] or gpmB [spr0887] or gpmA [spr1499]

10. D-Glyceraldehyde3-phosphate+NADP++H2O=>3-Phospho-D-glycerate+NADPH+H+, EC 1.2.1.9
   H2O + D-Glyceraldehyde 3-phosphate + NADP+ -> H+ + 3-Phospho-D-glycerate + NADPH  (inlasmic)
   Genes: gapN [spr1028]

11. alpha-D-Glucose6-phosphate<=>beta-D-Fructose6-phosphate, EC 5.3.1.9
   alpha-D-Glucose 6-phosphate <-> beta-D-Fructose 6-phosphate  (inlasmic)
   Genes: pgi [spr1882]

12. alpha-D-Glucose6-phosphate<=>beta-D-Glucose6-phosphate, EC 5.1.3.15, 5.3.1.9
   alpha-D-Glucose 6-phosphate <-> beta-D-Glucose 6-phosphate  (inlasmic)
   Genes: pgi [spr1882]

13. Acetyl-CoA+EnzymeN6-(dihydrolipoyl)lysine<=>CoA+[Dihydrolipoyllysine-residueacetyltransferase]S-acetyldihydrolipoyllysine, EC 2.3.1.12
   Enzyme N6-(dihydrolipoyl)lysine + Acetyl-CoA <-> CoA + [Dihydrolipoyllysine-residue acetyltransferase] S-acetyldihydrolipoyllysine  (inlasmic)
   Genes: acoC [spr1049]

14. ATP+alpha-D-Glucose=>ADP+alpha-D-Glucose6-phosphate, EC 2.7.1.1, 2.7.1.2
   alpha-D-Glucose + ATP -> alpha-D-Glucose 6-phosphate + ADP  (inlasmic)
   Genes: glcK [spr0584]

15. D-Glucose1-phosphate<=>alpha-D-Glucose6-phosphate, EC 5.4.2.2
   D-Glucose 1-phosphate <-> alpha-D-Glucose 6-phosphate  (inlasmic)
   Genes: pgm [spr1351]

16. 2-Phospho-D-glycerate<=>Phosphoenolpyruvate+H2O, EC 4.2.1.11
   2-Phospho-D-glycerate <-> H2O + Phosphoenolpyruvate  (inlasmic)
   Genes: eno [spr1036]

17. ADP+Phosphoenolpyruvate=>ATP+Pyruvate, EC 2.7.1.40
   Phosphoenolpyruvate + ADP -> Pyruvate + ATP  (inlasmic)
   Genes: pykF [spr0797]

18. Pyruvate+Thiamindiphosphate=>2-(alpha-Hydroxyethyl)thiaminediphosphate+CO2, EC 1.2.4.1, 2.2.1.6, 4.1.1.1
   Thiamin diphosphate + Pyruvate -> 2-(alpha-Hydroxyethyl)thiamine diphosphate + CO2  (inlasmic)
   Genes: ilvH [spr0402] or ilvB [spr0401]

19. 2-(alpha-Hydroxyethyl)thiaminediphosphate+EnzymeN6-(lipoyl)lysine=>[Dihydrolipoyllysine-residueacetyltransferase]S-acetyldihydrolipoyllysine+Thiamindiphosphate, EC 1.2.4.1
   2-(alpha-Hydroxyethyl)thiamine diphosphate + Enzyme N6-(lipoyl)lysine -> Thiamin diphosphate + [Dihydrolipoyllysine-residue acetyltransferase] S-acetyldihydrolipoyllysine  (inlasmic)

20. Pyruvate+NADH+H+=>(S)-Lactate+NAD+, EC 1.1.1.27
   NADH + H+ + Pyruvate -> (S)-Lactate + NAD+  (inlasmic)
   Genes: ldh [spr1100]

21. EnzymeN6-(dihydrolipoyl)lysine+NAD+<=>EnzymeN6-(lipoyl)lysine+NADH+H+, EC 1.8.1.4
   Enzyme N6-(dihydrolipoyl)lysine + NAD+ <-> NADH + H+ + Enzyme N6-(lipoyl)lysine  (inlasmic)
   Genes: acoL [spr1048]

22. Ethanol+NAD+<=>Acetaldehyde+NADH+H+, EC 1.1.1.1, 1.1.1.71
   Ethanol + NAD+ <-> NADH + H+ + Acetaldehyde  (inlasmic)
   Genes: adh [spr1866] or adh2 [spr1963] or adhP [spr0262] or adhE [spr1837] or adhB [spr1670]

Genes: pgk, tpiA, galM, gapA, pfkA, fruB, lacC, ilvH, ilvB, acoC, pykF, glcK, fba, pgm, gpmB, gpmA, pgi, ldh, eno, acoL, adh, adh2, adhP, adhE, adhB, gapN